YL45 (AGStecher/OMM12-Resource): guanosine deoxyribonucleotides de novo biosynthesis II
Organism: Turicimonas muris
17 reactions and 1 gene.

reaction | equation | compartment | EC | gene rule | PMID
rxn00107_c0: ATP:2'-deoxy-5-hydroxymethylcytidine-5'-diphosphate phosphotransferase | ATP + 2'-Deoxy-5-hydroxymethylcytidine-5'-diphosphate <-> ADP + 2'-Deoxy-5-hydroxymethylcytidine-5'-triphosphate | cytosol | 2.7.4.6 | QQQ96172_1 | -
rxn00117_c0: ATP:UDP phosphotransferase | ATP + UDP <-> ADP + UTP | cytosol | 2.7.4.6 | QQQ96172_1 | -
rxn00237_c0: ATP:GDP phosphotransferase | ATP + GDP <-> ADP + GTP | cytosol | 2.7.4.6 | QQQ96172_1 | -
rxn00238_c0: ATP:nucleoside-diphosphate phosphotransferase | ATP + NDP <-> ADP + NTP | cytosol | 2.7.4.6 | QQQ96172_1 | -
rxn00409_c0: ATP:CDP phosphotransferase | ATP + CDP <-> ADP + CTP | cytosol | 2.7.4.6 | QQQ96172_1 | -
rxn00515_c0: ATP:IDP phosphotransferase | ATP + IDP <-> ADP + ITP | cytosol | 2.7.4.6 | QQQ96172_1 | -
rxn01512_c0: ATP:dTDP phosphotransferase | ATP + dTDP <-> ADP + TTP | cytosol | 2.7.4.6 | QQQ96172_1 | -
rxn02517_c0: ATP:dIDP phosphotransferase | ATP + dIDP <-> ADP + dITP | cytosol | 2.7.4.6 | QQQ96172_1 | -
rxn00839_c0: ATP:dADP phosphotransferase | ATP + dADP <-> ADP + dATP | cytosol | 2.7.4.6 | QQQ96172_1 | -
rxn01353_c0: ATP:dGDP phosphotransferase | ATP + dGDP <-> ADP + dGTP | cytosol | 2.7.4.6 | QQQ96172_1 | -
rxn01673_c0: ATP:dCDP phosphotransferase | ATP + dCDP <-> ADP + dCTP | cytosol | 2.7.4.6 | QQQ96172_1 | -
rxn01678_c0: ATP:dUDP phosphotransferase | ATP + dUDP <-> ADP + dUTP | cytosol | 2.7.4.6 | QQQ96172_1 | -
rxn05231_c0: 2'-Deoxyadenosine 5'-diphosphate:oxidized-thioredoxin 2'-oxidoreductase | ADP + trdrd -> H2O + dADP + trdox | cytosol | 1.17.4.1 | - | -
rxn06641_c0: 2'-Deoxyribonucleoside diphosphate:oxidized-thioredoxin 2'-oxidoreductase | H2O + trdox + 2'-Deoxyribonucleoside diphosphate <-> trdrd + Ribonucleoside diphosphate | cytosol | 1.17.4.1 | - | -
rxn05233_c0: 2'-Deoxyguanosine 5'-diphosphate:oxidized-thioredoxin 2'-oxidoreductase | GDP + trdrd -> H2O + dGDP + trdox | cytosol | 1.17.4.1 | - | -
rxn06075_c0: 2'-Deoxyuridine 5'-diphosphate:oxidized-thioredoxin 2'-oxidoreductase | UDP + trdrd -> H2O + dUDP + trdox | cytosol | 1.17.4.1 | - | -
rxn06076_c0: 2'-Deoxycytidine diphosphate:oxidized-thioredoxin 2'-oxidoreductase | CDP + trdrd -> H2O + dCDP + trdox | cytosol | 1.17.4.1 | - | -